A KEGG organism pathway
Organism: Vibrio sp. BS-M-Sm-2
Genes are placed on KEGG's reference pathway by orthology. The organism may not use every step.
Only part of this genome's gene assignments is listed here.

[Reaction sequence 1 (genes listed for only part of it)]
Step 1: 2-Oxoglutarate + Enzyme N6-(lipoyl)lysine => [Dihydrolipoyllysine-residue succinyltransferase] S-succinyldihydrolipoyllysine. 2-Oxoglutarate + Thiamin diphosphate <=> 3-Carboxy-1-hydroxypropyl-ThPP + CO2 (R00621, EC 1.2.4.2). Catalysed by 2-oxoglutarate dehydrogenase E1 component: sucA (ACJ3Y0_13040). Then: 3-Carboxy-1-hydroxypropyl-ThPP + Enzyme N6-(lipoyl)lysine <=> [Dihydrolipoyllysine-residue succinyltransferase] S-succinyldihydrolipoyllysine + Thiamin diphosphate (R03316, EC 1.2.4.2). Catalysed by 2-oxoglutarate dehydrogenase E1 component: sucA. Alternatively: 2-Oxoglutarate + Enzyme N6-(lipoyl)lysine <=> [Dihydrolipoyllysine-residue succinyltransferase] S-succinyldihydrolipoyllysine + CO2 (R01700, EC 1.2.4.2). Catalysed by 2-oxoglutarate dehydrogenase E1 component: sucA.
Step 2: [Dihydrolipoyllysine-residue succinyltransferase] S-succinyldihydrolipoyllysine <=> Succinyl-CoA + Enzyme N6-(dihydrolipoyl)lysine. Succinyl-CoA + Enzyme N6-(dihydrolipoyl)lysine <=> CoA + [Dihydrolipoyllysine-residue succinyltransferase] S-succinyldihydrolipoyllysine (R02570, EC 2.3.1.61). Catalysed by 2-oxoglutarate dehydrogenase E2 component (dihydrolipoamide succinyltransferase): odhB (ACJ3Y0_13045).
Step 3: Enzyme N6-(dihydrolipoyl)lysine <=> Enzyme N6-(lipoyl)lysine. Reaction R07618.
Step 4: Succinyl-CoA <=> Succinate. ATP + Succinate + CoA <=> ADP + Orthophosphate + Succinyl-CoA (R00405, EC 6.2.1.5). Catalysed by succinyl-CoA synthetase alpha subunit: sucD (ACJ3Y0_13055); succinyl-CoA synthetase beta subunit: sucC (ACJ3Y0_13050).
Step 5: Succinate <=> Fumarate. Quinone + Succinate <=> Hydroquinone + Fumarate (R02164, EC 1.3.5.1). Catalysed by succinate dehydrogenase flavoprotein subunit: frdA (ACJ3Y0_07270); succinate dehydrogenase subunit C: frdC (ACJ3Y0_07280); succinate dehydrogenase subunit D: frdD (ACJ3Y0_07285).
Step 6: Fumarate <=> (S)-Malate. Reaction R01082.
Step 7: (S)-Malate => Oxaloacetate. Reaction R00342 or R00361.

[Further reactions]
- Citrate <=> cis-Aconitate. Citrate <=> cis-Aconitate + H2O (R01325, EC 4.2.1.3). Catalysed by aconitate hydratase 2 / 2-methylisocitrate dehydratase: acnB (ACJ3Y0_11540).
- cis-Aconitate <=> Isocitrate. Isocitrate <=> cis-Aconitate + H2O (R01900, EC 4.2.1.3). Catalysed by aconitate hydratase 2 / 2-methylisocitrate dehydratase: acnB.
- Pyruvate + Thiamin diphosphate => 2-(alpha-Hydroxyethyl)thiamine diphosphate. Pyruvate + Thiamin diphosphate <=> 2-(alpha-Hydroxyethyl)thiamine diphosphate + CO2 (R00014, EC 1.2.4.1). Catalysed by pyruvate dehydrogenase E1 component: aceE (ACJ3Y0_11445).
- 2-(alpha-Hydroxyethyl)thiamine diphosphate + Enzyme N6-(lipoyl)lysine <=> [Dihydrolipoyllysine-residue acetyltransferase] S-acetyldihydrolipoyllysine + Thiamin diphosphate (R03270, EC 1.2.4.1). Catalysed by pyruvate dehydrogenase E1 component: aceE.

Name of this pathway: Citrate cycle (TCA cycle) - Vibrio sp. BS-M-Sm-2
KEGG pathway vibr00020
Class: Metabolism > Carbohydrate metabolism

[Modules complete in this genome]
- Citrate cycle, second carbon oxidation, 2-oxoglutarate => oxaloacetate (M00011)
